1196172.3 (emmamglass/PATHGENN): Vitamin B6 metabolism
Organism: Listeria monocytogenes serotype 4b str. 02-1289
12 reactions and 10 genes.
The model file names no subsystems; reactions are grouped by the subsystem or pathway that their identifiers have in BiGG, VMH, KEGG or MetaCyc, so a group may be only a fragment of its pathway.
Gene identifiers with a prefix, such as lmf:LMOf2365_2519, appear to be sequence matches in KEGG and can belong to other species.

- 4-(Phosphonooxy)-threonine + H2O → 4-Hydroxy-L-threonine + Phosphate in the cytosol. O-Phospho-4-hydroxy-L-threonine phospho-lyase (adding water) (EC 4.2.3.1), encoded by lmf:LMOf2365_2519.
- Pyridoxol + ATP ⇌ Pyridoxine phosphate + ADP + H+ in the cytosol. 2.7.1.35 (Plastidal) (EC 2.7.1.-), encoded by rsk:RSKD131_0231 or lmoq:LM6179_0973.
- O2 + Pyridoxine phosphate → Pyridoxal phosphate + H2O2 in the cytosol. 1.4.3.5 (Plastidal), encoded by metz:METMT2_0748.
- Pyridoxal + ATP ⇌ Pyridoxal phosphate + ADP + H+ in the cytosol. Rxnbwi-11.D (EC 2.7.1.35), encoded by rsk:RSKD131_0231 or lmoq:LM6179_0973.
- PM + ATP ⇌ Pyridoxamine phosphate + ADP + H+ in the cytosol. 2.7.1.35 (Plastidal), encoded by rsk:RSKD131_0231 or lmoq:LM6179_0973.
- H2O + O2 + Pyridoxamine phosphate → NH3 + Pyridoxal phosphate + H2O2 in the cytosol. 1.4.3.5 (Plastidal), encoded by metz:METMT2_0748.
- O2 + Pyridoxol → H2O2 + Pyridoxal in the cytosol. Pyridoxine:oxygen oxidoreductase (deaminating) (EC 1.1.3.12, 1.4.3.5), encoded by metz:METMT2_0748.
- NADP + Pyridoxol ⇌ NADPH + H+ + Pyridoxal in the cytosol. PYRIDOXINE-4-DEHYDROGENASE-RXN (EC 1.1.1.65), encoded by cqf:GBG65_06315 or gma:AciX8_4547 or sli:Slin_6541 or bur:Bcep18194_B2855.
- PM + H2O + O2 → NH3 + H2O2 + Pyridoxal in the cytosol. Pyridoxamine:oxygen oxidoreductase (deaminating) (EC 1.4.3.5), encoded by metz:METMT2_0748.
- 4-(Phosphonooxy)-threonine + 2-Oxoglutarate ⇌ 2-Oxo-3-hydroxy-4-phosphobutanoate + L-Glutamate in the cytosol. O-Phospho-4-hydroxy-L-threonine:2-oxoglutarate aminotransferase (EC 2.6.1.52), encoded by lmf:LMOf2365_2816.
- NAD + 4-(Phosphonooxy)-threonine ⇌ 2-Amino-3-oxo-4-phosphonooxybutyrate + NADH + H+ in the cytosol. NAD-dependent threonine 4-phosphate dehydrogenase (EC 1.1.1.262), encoded by rhj:HZY79_12550.
- H+ + 2-Amino-3-oxo-4-phosphonooxybutyrate → 3-Amino-2-oxopropyl phosphate + CO2 in the cytosol. rxn05116, encoded by rhj:HZY79_12550.

Genes: lmf:LMOf2365_2519, rsk:RSKD131_0231, lmoq:LM6179_0973, metz:METMT2_0748, cqf:GBG65_06315, gma:AciX8_4547, sli:Slin_6541, bur:Bcep18194_B2855, lmf:LMOf2365_2816, rhj:HZY79_12550